Nucleotide sugar metabolism in Escherichia coli 2730350
Subsystem of AGORA2 Escherichia coli 2730350, a genome-scale metabolic model of Escherichia coli 2730350, version 2.01. It holds 6 reactions and 11 genes.

- D-Glucose 1-phosphate + GTP + proton → GDP-glucose + Diphosphate in the cytosol. GTP:alpha-D-glucose-1-phosphate guanylyltransferase, encoded by WP_000011616.1 or EC2730350_RS04760.
- CDP-3,6-dideoxy-D-glucose ⇌ CDP-3,6-dideoxy-D-mannose in the cytosol. CDP-3,6-dideoxy-D-glucose 2-epimerase, encoded by EC2730350_RS19515 or WP_000866670.1.
- ADP + D-Glucose 1-phosphate + proton ⇌ ADP alpha-D-glucoside(2-) + hydrogenphosphate in the cytosol. ADP:glucose-1-phosphate adenylyltransferase, encoded by WP_001090386.1.
- dTTP + D-Glucose 1-phosphate + proton → dTDP-glucose(2-) + Diphosphate in the cytosol. Glucose-1-Phosphate Thymidylyltransferase (EC 2.7.7.24), encoded by EC2730350_RS01635 or EC2730350_RS19530.
- dTDP-glucose(2-) → dTDP-4-dehydro-6-deoxy-alpha-D-glucose(2-) + Water in the cytosol. DTDPglucose 4, 6-Dehydratase (EC 4.2.1.46), encoded by WP_001226604.1 or EC2730350_RS19525.
- ATP + alpha-D-Ribose 5-phosphate ⇌ ADP + proton + D-Ribose 1,5-bisphosphate in the cytosol. ATP:D-ribose-5-phosphate 1-phosphotransferase, encoded by EC2730350_RS06490 or WP_000068067.1.

Genes: WP_000011616.1, EC2730350_RS04760, EC2730350_RS19515, WP_000866670.1, WP_001090386.1, EC2730350_RS01635, EC2730350_RS19530, EC2730350_RS06490, WP_000068067.1, WP_001226604.1, EC2730350_RS19525